AGORA2 Flavonifractor plautii ATCC 29863: Terpenoid backbone biosynthesis
Organism: Flavonifractor plautii ATCC 29863
12 reactions and 8 genes.

1. 1-deoxy-D-xylulose 5-phosphate synthase (DXPS), EC 4.1.3.37
   Glyceraldehyde 3-phosphate + H+ + Pyruvate -> CO2 + 1-deoxy-D-xylulose 5-phosphate  (cytosol)
   Genes: 411475.3.924.peg
   MetaNetX MNXR55306

2. 1-deoxy-D-xylulose reductoisomerase, reversible (DXPRIr), EC 1.1.1.267
   1-deoxy-D-xylulose 5-phosphate + H+ + NADPH <-> 2-C-methyl-D-erythritol 4-phosphate + NADP+  (cytosol)
   Genes: g.26645.CDS.3454
   MetaNetX MNXR1818

3. 2-C-methyl-D-erythritol 4-phosphate cytidylyltransferase (MEPCT), EC 2.7.7.60
   2-C-methyl-D-erythritol 4-phosphate + CTP + H+ -> 4-(cytidine 5-diphospho)-2-C-methyl-D-erythritol + Diphosphate  (cytosol)
   Genes: g.26645.CDS.757
   MetaNetX MNXR69431

4. 4-(cytidine 5-diphospho)-2-C-methyl-D-erythritol kinase (CDPMEK), EC 2.7.1.148
   4-(cytidine 5-diphospho)-2-C-methyl-D-erythritol + ATP -> 2-phospho-4-(cytidine 5-diphospho)-2-C-methyl-D-erythritol + ADP + H+  (cytosol)
   Genes: g.26645.CDS.1014
   MetaNetX MNXR1102

5. 2-C-methyl-D-erythritol 2,4-cyclodiphosphate synthase (MECDPS), EC 4.6.1.12
   2-phospho-4-(cytidine 5-diphospho)-2-C-methyl-D-erythritol -> 2-C-methyl-D-erythritol 2,4-cyclodiphosphate + CMP  (cytosol)
   Genes: g.26645.CDS.615
   MetaNetX MNXR3474

6. 2C-methyl-D-erythritol 2,4 cyclodiphosphate dehydratase (MECDPDH2), EC 1.17.7.1
   2-C-methyl-D-erythritol 2,4-cyclodiphosphate + NADH -> 1-hydroxy-2-methyl-2-(E)-butenyl 4-diphosphate + H2O + NAD+  (cytosol)
   Genes: g.26645.CDS.3554
   MetaNetX MNXR55700

7. 1-hydroxy-2-methyl-2-(E)-butenyl 4-diphosphate reductase (dmpp) (DMPPS), EC 1.17.1.2
   1-hydroxy-2-methyl-2-(E)-butenyl 4-diphosphate + H+ + NADH -> Dimethylallyl diphosphate + H2O + NAD+  (cytosol)
   MetaNetX MNXR68731

8. 1-hydroxy-2-methyl-2-(E)-butenyl 4-diphosphate reductase (ipdp) (IPDPS), EC 1.17.1.2
   1-hydroxy-2-methyl-2-(E)-butenyl 4-diphosphate + H+ + NADH -> H2O + Isopentenyl diphosphate + NAD+  (cytosol)
   MetaNetX MNXR55660

9. geranylgeranyltranstransferase (GGTT), EC 2.5.1.81
   2-trans,6-trans,10-trans-geranylgeranyl diphosphate(3-) + Isopentenyl diphosphate -> all-trans-Pentaprenyl diphosphate + Diphosphate  (cytosol)
   Genes: g.26645.CDS.532 or g.26645.CDS.22
   MetaNetX MNXR71442

10. trans-pentaprenyltranstransferase (PPTT), EC 2.5.1.90
   Isopentenyl diphosphate + all-trans-Pentaprenyl diphosphate -> all-trans-Hexaprenyl diphosphate + Diphosphate  (cytosol)
   Genes: g.26645.CDS.532 or g.26645.CDS.22
   MetaNetX MNXR74519

11. trans-hexaprenyltranstransferase (HEXTT), EC 2.5.1.30
   all-trans-Hexaprenyl diphosphate + Isopentenyl diphosphate -> all-trans-Heptaprenyl diphosphate + Diphosphate  (cytosol)
   Genes: g.26645.CDS.532 or (unknown gene and g.26645.CDS.22)
   MetaNetX MNXR69238

12. all-trans-Heptaprenyltransferase (HETT), EC 2.5.1.90
   all-trans-Heptaprenyl diphosphate + Isopentenyl diphosphate -> all-trans-Octaprenyl diphosphate + Diphosphate  (cytosol)
   Genes: g.26645.CDS.532
   MetaNetX MNXR74518

Genes: g.26645.CDS.1014, g.26645.CDS.3454, 411475.3.924.peg, g.26645.CDS.532, g.26645.CDS.22, g.26645.CDS.3554, g.26645.CDS.615, g.26645.CDS.757